One subsystem of Roseibacterium-elongatum (paromita98/RECONSTRUCTION-OF-GENOME-SCALE-METABOLIC-MODEL), a genome-scale metabolic model of Roseicyclus elongatus: 3 reactions and 15 genes.

- H+ + NADH + Q => NAD + QH2 in the cytosol. NADH:ubiquinone oxidoreductase (EC 1.6.5.9), encoded by (NZ_CP004372_1_12114_10744 or NZ_CP004372_1_155573_154428) and (NZ_CP004372_1_13895_12363 or NZ_CP004372_1_158082_155971) and NZ_CP004372_1_15387_14893 and (NZ_CP004372_1_161037_160063 or NZ_CP004372_1_16289_15435) and (NZ_CP004372_1_166717_165530 or NZ_CP004372_1_20268_19015 or NZ_CP004372_1_3099076_3097862) and NZ_CP004372_1_18958_16421 and NZ_CP004372_1_22483_20753 and NZ_CP004372_1_23067_22528.
- 2 H+ [cytosol] + 0.5 O2 [cytosol] + Ubiquinol-8 [cytosol] => H2O [cytosol] + 2 H+ [extracellular space] + Ubiquinone-8 [cytosol]. cytochrome oxidase bd (ubiquinol-8: 2 protons) (periplasm) (EC 7.1.1.7, 1.10.3.14), encoded by NZ_CP004372_1_27822_29327 and NZ_CP004372_1_29463_30608.
- 4 H+ [cytosol] + O2 [cytosol] + 2 Ubiquinol-8 [cytosol] => 2 H2O [cytosol] + 4 H+ [extracellular space] + 2 Ubiquinone-8 [cytosol]. ubiquinol oxidase (EC 7.1.1.7, 1.10.3.14), encoded by NZ_CP004372_1_27822_29327 and NZ_CP004372_1_29463_30608.

Subsystem: NADH to cytochrome bd oxidase electron transfer II